Lactobacillus kunkeei strain LAko (Tjmoutinho/Lactobacillus): Streptomycin biosynthesis
Organism: Apilactobacillus kunkeei
3 reactions and 4 genes.
The model file names no subsystems; reactions are grouped by the subsystem or pathway that their identifiers have in BiGG, VMH, KEGG or MetaCyc, so a group may be only a fragment of its pathway.

reaction | equation | compartment | EC | gene rule | PMID
rxn00883_c: 1D-myo-Inositol 3-phosphate phosphohydrolase | H2O + Inositol 3-phosphate → Phosphate + L-Inositol | cytosol | 3.1.3.25 | 148814_._8_._peg_._875 | -
rxn01593_c: ATP:streptomycin 6-phosphotransferase | ATP + Streptomycin ⇌ ADP + Streptomycin 6-phosphate | cytosol | 2.7.1.72 | 148814_._8_._peg_._1015 or 148814_._8_._peg_._588 | -
rxn00216_c: ATP:D-glucose 6-phosphotransferase | ATP + D-Glucose ⇌ ADP + H+ + D-glucose-6-phosphate | cytosol | 2.7.1.1, 2.7.1.2 | 148814_._8_._peg_._733 | -